Cardiolipin Biosynthesis CL(8:0/17:0/i-18:0/24:0) (SMP0224150)

Organism: Homo sapiens
Category: Metabolite Pathway / Metabolic

Description:
Cardiolipin (CL) is an important component of the inner mitochondrial membrane where it constitutes about 20% of the total lipid composition. It is essential for the optimal function of numerous enzymes that are involved in mitochondrial energy metabolism (Wikipedia). Cardiolipin biosynthesis occurs mainly in the mitochondria, but there also exists an alternative synthesis route for CDP-diacylglycerol that takes place in the endoplasmic reticulum. This second route may supplement this pathway. All membrane-localized enzymes are coloured dark green in the image. First, dihydroxyacetone phosphate (or glycerone phosphate) from glycolysis is used by the cytosolic enzyme glycerol-3-phosphate dehydrogenase [NAD(+)] to synthesize sn-glycerol 3-phosphate. Second, the mitochondrial outer membrane enzyme glycerol-3-phosphate acyltransferase esterifies an acyl-group to the sn-1 position of sn-glycerol 3-phosphate to form 1-acyl-sn-glycerol 3-phosphate (lysophosphatidic acid or LPA). Third, the enzyme 1-acyl-sn-glycerol-3-phosphate acyltransferase converts LPA into phosphatidic acid (PA or 1,2-diacyl-sn-glycerol 3-phosphate) by esterifying an acyl-group to the sn-2 position of the glycerol backbone. PA is then transferred to the inner mitochondrial membrane to continue cardiolipin synthesis. Fourth, magnesium-dependent phosphatidate cytidylyltransferase catalyzes the conversion of PA into CDP-diacylglycerol. Fifth, CDP-diacylglycerol--glycerol-3-phosphate 3-phosphatidyltransferase synthesizes phosphatidylglycerophosphate (PGP). Sixth, phosphatidylglycerophosphatase and protein-tyrosine phosphatase dephosphorylates PGP to form phosphatidylglycerol (PG). Last, cardiolipin synthase catalyzes the synthesis of cardiolipin by transferring a phosphatidyl group from a second CDP-diacylglycerol to PG. It requires a divalent metal cation cofactor.

References:
PMID 16678169, PMID 21173190, PMID 22409430, PMID 18238778, PMID 24549054, PMID 7772607, PMID 14702039, PMID 17974005